Sphingolipid metabolism in Pelobacter propionicus (strain DSM 2379)
Subsystem of Path2Models BMID000000140880, a genome-scale metabolic model of Pelobacter propionicus (strain DSM 2379). It holds 2 reactions and 1 gene.
The model assigns no subsystems; reactions are grouped by the KEGG pathway of their KEGG reaction, so a group may be only a fragment of its pathway. Arrows are two-way because the pipeline did not curate directions.

- H(+) + UDP + beta-D-glucosyl-(1<->1)-ceramide <-> N-acylsphingosine + UDP-D-glucose(2-) in the intracellular. UDP-glucose:N-acylsphingosine D-glucosyltransferase (EC 2.4.1.80), encoded by Ppro_0563.
- H2O + beta-D-glucosyl-(1<->1)-ceramide <-> N-acylsphingosine + D-glucopyranose in the intracellular. D-Glucosyl-N-acylsphingosine glucohydrolase (EC 3.2.1.45, 3.2.1.62), encoded by Ppro_0563.